AGORA2 Staphylococcus aureus M0250: Pentose phosphate pathway
Organism: Staphylococcus aureus M0250
20 reactions and 19 genes.

1. Deoxyribokinase, EC 2.7.1.15
   ATP + 2-deoxy-D-ribose -> 2-deoxy-D-ribose 5-phosphate(2-) + ADP + H+  (cytosol)
   Genes: UGK_RS10200

2. 2-Deoxy-D-ribose-5-phosphate acetaldehyde-lyase, EC 4.1.2.4
   2-deoxy-D-ribose 5-phosphate(2-) <-> Acetaldehyde + Glyceraldehyde 3-phosphate  (cytosol)
   Genes: UGK_RS09560 or UGK_RS06115

3. Transaldolase, EC 2.2.1.2
   Glyceraldehyde 3-phosphate + Sedoheptulose 7-phosphate <-> D-Erythrose 4-phosphate + D-Fructose 6-phosphate  (cytosol)
   Genes: 1158518.3.36_41.peg

4. Sedoheptulose 1,7-bisphosphate D-glyceraldehyde-3-phosphate-lyase, EC 4.1.2.13
   Sedoheptulose 1,7-bisphosphate <-> Dihydroxyacetone phosphate + D-Erythrose 4-phosphate  (cytosol)
   Genes: UGK_RS06055 or UGK_RS08405

5. Transketolase, EC 2.2.1.1
   D-Erythrose 4-phosphate + D-xylulose 5-phosphate(2-) <-> D-Fructose 6-phosphate + Glyceraldehyde 3-phosphate  (cytosol)
   Genes: 1158518.3.2229_42.peg

6. Transketolase, EC 2.2.1.1
   alpha-D-Ribose 5-phosphate + D-xylulose 5-phosphate(2-) <-> Glyceraldehyde 3-phosphate + Sedoheptulose 7-phosphate  (cytosol)
   Genes: 1158518.3.2229_42.peg

7. ATPSedoheptulose 7-phosphate 1-phosphotransferase, EC 2.7.1.11
   ATP + Sedoheptulose 7-phosphate -> ADP + H+ + Sedoheptulose 1,7-bisphosphate  (cytosol)
   Genes: UGK_RS17370

8. 2-Deoxy-D-Ribose 1-Phosphate 1, 5-Phosphomutase Ec:5.4.2.7
   2-Deoxy-D-ribose 1-phosphate <-> 2-deoxy-D-ribose 5-phosphate(2-)  (cytosol)
   Genes: UGK_RS09565

9. glucose 6-phosphate dehydrogenase
   D-Glucose 6-phosphate + NADP+ -> 6-phospho-D-glucono-1,5-lactone + H+ + NADPH  (cytosol)
   Genes: UGK_RS16440

10. 6-Phosphogluconolactonase, EC 3.1.1.31
   6-phospho-D-glucono-1,5-lactone + H2O -> 6-Phospho-D-gluconate + H+  (cytosol)
   Genes: 1158518.3.179_32.peg

11. Phosphogluconate Dehydrogenase, EC 1.1.1.351, 1.1.1.44
   6-Phospho-D-gluconate + NADP+ -> CO2 + NADPH + D-ribulose 5-phosphate(2-)  (cytosol)
   Genes: 1158518.3.2461_18.peg

12. Ribulose 5-Phosphate 3-Epimerase, EC 5.1.3.1
   D-ribulose 5-phosphate(2-) <-> D-xylulose 5-phosphate(2-)  (cytosol)
   Genes: UGK_RS14735

13. Ribose-5-Phosphate Isomerase, EC 5.3.1.6
   alpha-D-Ribose 5-phosphate <-> D-ribulose 5-phosphate(2-)  (cytosol)
   Genes: UGK_RS07085

14. gluconokinase, EC 2.7.1.12
   ATP + D-gluconate -> 6-Phospho-D-gluconate + ADP + H+  (cytosol)
   Genes: UGK_RS07900

15. Phosphopentomutase, EC 5.4.2.-, 5.4.2.2, 5.4.2.7
   alpha-D-Ribose 1-phosphate <-> alpha-D-Ribose 5-phosphate  (cytosol)
   Genes: UGK_RS09565

16. Phosphoribosylpyrophosphate Synthetase, EC 2.7.6.1
   ATP + alpha-D-Ribose 5-phosphate <-> AMP + H+ + 5-Phospho-alpha-D-ribose 1-diphosphate  (cytosol)
   Genes: UGK_RS11215

17. Ribokinase, EC 2.7.1.15
   ATP + D-ribose -> ADP + H+ + alpha-D-Ribose 5-phosphate  (cytosol)
   Genes: UGK_RS10200

18. D-Ribulokinase, EC 2.7.1.47
   ATP + D-ribulose -> ADP + H+ + D-ribulose 5-phosphate(2-)  (cytosol)
   Genes: UGK_RS11550

19. L-ribulokinase (L-ribulose), EC 2.7.1.16
   ATP + L-Ribulose -> ADP + H+ + L-Ribulose 5-phosphate  (cytosol)
   Genes: UGK_RS11550

20. Xylitol Dehydrogenase (D-Xyulose-Forming), EC 1.1.1.9
   NAD+ + xylitol <-> H+ + NADH + D-xylulose  (cytosol)
   Genes: UGK_RS10140 or UGK_RS10120